1759399.3 (emmamglass/PATHGENN): Cysteine and methionine metabolism
Organism: Streptococcus sp. A12
23 reactions and 24 genes.
The model file names no subsystems; reactions are grouped by the subsystem or pathway that their identifiers have in BiGG, VMH, KEGG or MetaCyc, so a group may be only a fragment of its pathway.
Gene identifiers with a prefix, such as stra:ATM98_05720, appear to be sequence matches in KEGG and can belong to other species.

1. Serine Acetyltransferase (rxn27109_c), EC 2.3.1.30
   L-Serine + Acetyl-CoA <=> O-Acetyl-L-serine + CoA  (cytosol)
   Genes: stra:ATM98_05720 or mpl:Mpal_1220

2. Cysteine Synthase (rxn32343_c), EC 2.5.1.47, 2.5.1.65
   H2S + O-Acetyl-L-serine => Acetate + L-Cysteine  (cytosol)
   Genes: stra:ATM98_00085

3. O-Acetyl-L-Homoserine Succinate-Lyase (Adding Cysteine) (rxn33298_c), EC 2.5.1.48
   O-Acetyl-L-homoserine + L-Cysteine => Acetate + H+ + Cystathionine  (cytosol)
   Genes: stra:ATM98_04490

4. O-Succinylhomoserine (Thiol)-Lyase (rxn28045_c), EC 2.5.1.48, 4.2.99.9
   L-Cysteine + O-Succinyl-L-homoserine => (2R)-2-azaniumyl-4-{[(2R)-2-azaniumyl-2-carboxylatoethyl]sulfanyl}butanoate + Succinate + H+  (cytosol)
   Genes: stra:ATM98_04490

5. Beta-cystathionase (rxn30634_c), EC 4.4.1.8
   H2O + (2R)-2-azaniumyl-4-{[(2R)-2-azaniumyl-2-carboxylatoethyl]sulfanyl}butanoate => NH3 + Pyruvate + Homocysteine  (cytosol)
   Genes: stra:ATM98_04485

6. 3-Mercaptopyruvate:cyanide sulfurtransferase (rxn02229_c), EC 2.8.1.2
   Sulfite + Mercaptopyruvate <=> Pyruvate + H2S2O3  (cytosol)
   Genes: frc:KX01_414

7. L-Cystine L-Cysteine-Lyase (Deaminating) (rxn01735_c), EC 4.4.1.1, 4.4.1.8
   L-Cystine + H2O <=> Thiocysteine + NH3 + Pyruvate  (cytosol)
   Genes: stra:ATM98_04485

8. 5-Methyltetrahydrofolate:L-homocysteine S-methyltransferase (rxn35345_c), EC 2.1.1.13
   Homocysteine + 5-Methyltetrahydrofolate <=> L-Methionine + Tetrahydrofolate  (cytosol)
   Genes: daa:AKL17_2636

9. Methionine Adenosyltransferase (rxn28979_c), EC 2.5.1.6
   H2O + ATP + L-Methionine => Phosphate + PPi + S-Adenosyl-L-methionine + H+  (cytosol)
   Genes: stra:ATM98_03310

10. DNA (cytosine-5-)-methyltransferase (rxn35283_c), EC 2.1.1.37
   DNA cytosine + S-Adenosyl-L-methionine <=> DNA 5-methylcytosine + S-Adenosyl-homocysteine + H+  (cytosol)
   Genes: mvz:myaer102_32000 or dsw:QR90_05065 or stra:ATM98_00255 or stra:ATM98_05460 or stra:ATM98_05445

11. S-Adenosyl-L-homocysteine homocysteinylribohydrolase (rxn00143_c), EC 3.2.2.9
   H2O + S-Adenosyl-homocysteine <=> S-Ribosylhomocysteine + Adenine  (cytosol)
   Genes: stra:ATM98_00785 or bbe:BBR47_41630

12. 5'-methylthioadenosine nucleosidase (rxn30734_c), EC 3.2.2.16, 3.2.2.9
   5-Methylthioadenosine + H2O <=> 5-Methylthio-D-ribose + Adenine  (cytosol)
   Genes: stra:ATM98_00785 or bbe:BBR47_41630

13. S-(5-deoxy-D-ribos-5-yl)-L-homocysteine homocysteine-lyase[(4S)-4,5-dihydroxypentan-2,3-dione-forming] (rxn14169_c), EC 4.4.1.21
   S-Ribosylhomocysteine => N-(3-Oxododecanoyl)homoserine lactone + Homocysteine  (cytosol)
   Genes: sig:N596_09630

14. 5-Methyltetrahydropteroyltriglutamate---Homocysteine S-Methyltransferase (rxn35284_c), EC 2.1.1.14
   Homocysteine + 5-Methyltetrahydropteroyltri-L-glutamate => L-Methionine + Tetrahydropteroyltri-L-glutamate  (cytosol)
   Genes: stra:ATM98_05205

15. L-methionine:oxidized-thioredoxin S-oxidoreductase (rxn06077_c), EC 1.8.4.13, 1.8.4.14
   H2O + L-Methionine + trdox <=> L-Methionine S-oxide + trdrd  (cytosol)
   Genes: stra:ATM98_01535

16. 2-keto-4-methylthiobutyrate transamination (rxn32249_c), EC 2.6.1.5, 2.6.1.57
   4-methylthio 2-oxobutyrate + L-Glutamate <=> 2-Oxoglutarate + L-Methionine  (cytosol)
   Genes: mdv:C5Q96_00430

17. L-Cysteine Hydrogen-Sulfide-Lyase (Deaminating; Pyruvate-Forming) (rxn33352_c), EC 4.1.99.1, 4.4.1.1, 4.4.1.28
   H2O + L-Cysteine => NH3 + Pyruvate + H+ + H2S  (cytosol)
   Genes: stra:ATM98_04485

18. O-Acetyl-L-Homoserine:Hydrogen Sulfide S-(3-Amino-3-Carboxypropyl)Transferase (rxn35281_c), EC 2.5.1.49, 4.2.99.10
   H2S + O-Acetyl-L-homoserine => Acetate + Homocysteine  (cytosol)
   Genes: mgy:MGMSRv2__0393

19. Homoserine O-Succinyltransferase (rxn33981_c), EC 2.3.1.46
   Succinyl-CoA + L-Homoserine => CoA + O-Succinyl-L-homoserine  (cytosol)
   Genes: stra:ATM98_01745

20. METBALT-RXN (rxn27994_c), EC 2.5.1.48, 4.3.1.-
   O-Succinyl-L-homoserine + H2O => NH3 + Succinate + H+ + 2-Oxobutyrate  (cytosol)
   Genes: stra:ATM98_04490

21. Acetyl-CoA:L-homoserine O-acetyltransferase (rxn01303_c), EC 2.3.1.31
   Acetyl-CoA + L-Homoserine => CoA + O-Acetyl-L-homoserine  (cytosol)
   Genes: stra:ATM98_01745

22. 3-Mercaptolactate:NAD+ oxidoreductase (rxn02228_c), EC 1.1.1.27
   3-Mercaptolactate + NAD <=> Mercaptopyruvate + NADH + H+  (cytosol)
   Genes: stra:ATM98_02230

23. L-Serine hydro-lyase (deaminating) (rxn00426_c), EC 4.3.1.17
   L-Serine <=> Dehydroalanine + H2O  (cytosol)
   Genes: stra:ATM98_06815 or stra:ATM98_06810

Genes: sig:N596_09630, stra:ATM98_05720, mpl:Mpal_1220, daa:AKL17_2636, mvz:myaer102_32000, dsw:QR90_05065, stra:ATM98_00255, stra:ATM98_05460, stra:ATM98_05445, stra:ATM98_00085, stra:ATM98_04490, stra:ATM98_01745, stra:ATM98_02230, stra:ATM98_05205, mgy:MGMSRv2__0393, frc:KX01_414, stra:ATM98_03310, stra:ATM98_06815, stra:ATM98_06810, stra:ATM98_04485, stra:ATM98_01535, stra:ATM98_00785, bbe:BBR47_41630, mdv:C5Q96_00430